Biosynthesis of secondary metabolites - Tunturiibacter gelidiferens (part 1 of 2)
KEGG pathway tgi01110
Organism: Tunturiibacter gelidiferens (Prokaryotes > Bacteria > Acidobacteriota > Tunturiibacter)
Projected from a reference pathway through KEGG orthologs, so not all of it need apply to this organism.
Only part of this genome's gene assignments is listed here.
Class: Pathway map

Valine/isoleucine biosynthesis, pyruvate => valine / 2-oxobutanoate => isoleucine (module M00019, complete in this genome):
Step 1: Pyruvate <=> (S)-2-Acetolactate. (S)-2-Acetolactate + CO2 <=> 2 Pyruvate (R00226, EC 2.2.1.6). Catalysed by acetolactate synthase I/III small subunit: ilvN (RBB81_13655).
Step 2: (S)-2-Acetolactate <=> 3-Hydroxy-3-methyl-2-oxobutanoic acid (R05071, EC 1.1.1.86). Catalysed by ketol-acid reductoisomerase: ilvC (RBB81_13645).
Step 3: 3-Hydroxy-3-methyl-2-oxobutanoic acid <=> (R)-2,3-Dihydroxy-3-methylbutanoate. (R)-2,3-Dihydroxy-3-methylbutanoate + NADP+ <=> 3-Hydroxy-3-methyl-2-oxobutanoic acid + NADPH + H+ (R04440, EC 1.1.1.86). Catalysed by ketol-acid reductoisomerase: ilvC.
  Alternative to steps 2-3: (S)-2-Acetolactate => (R)-2,3-Dihydroxy-3-methylbutanoate. (R)-2,3-Dihydroxy-3-methylbutanoate + NADP+ <=> (S)-2-Acetolactate + NADPH + H+ (R04439, EC 1.1.1.86). Catalysed by ketol-acid reductoisomerase: ilvC.
Step 4: (R)-2,3-Dihydroxy-3-methylbutanoate <=> 3-Methyl-2-oxobutanoic acid. (R)-2,3-Dihydroxy-3-methylbutanoate <=> 3-Methyl-2-oxobutanoic acid + H2O (R04441, EC 4.2.1.9). Catalysed by dihydroxy-acid dehydratase: ilvD (RBB81_13675).
Step 5: 3-Methyl-2-oxobutanoic acid <=> L-Valine. Reaction R01214.
Step 6: New starting compound: 2-Oxobutanoate <=> (S)-2-Aceto-2-hydroxybutanoate. Pyruvate + 2-Oxobutanoate <=> (S)-2-Aceto-2-hydroxybutanoate + CO2 (R08648, EC 2.2.1.6). Catalysed by acetolactate synthase I/III small subunit: ilvN.
Step 7: (S)-2-Aceto-2-hydroxybutanoate <=> (R)-3-Hydroxy-3-methyl-2-oxopentanoate (R05069, EC 1.1.1.86). Catalysed by ketol-acid reductoisomerase: ilvC.
Step 8: (R)-3-Hydroxy-3-methyl-2-oxopentanoate <=> (R)-2,3-Dihydroxy-3-methylpentanoate. (R)-2,3-Dihydroxy-3-methylpentanoate + NADP+ <=> (R)-3-Hydroxy-3-methyl-2-oxopentanoate + NADPH + H+ (R05068, EC 1.1.1.86). Catalysed by ketol-acid reductoisomerase: ilvC.
Step 9: (R)-2,3-Dihydroxy-3-methylpentanoate <=> (S)-3-Methyl-2-oxopentanoic acid. (R)-2,3-Dihydroxy-3-methylpentanoate <=> (S)-3-Methyl-2-oxopentanoic acid + H2O (R05070, EC 4.2.1.9). Catalysed by dihydroxy-acid dehydratase: ilvD.
Step 10: (S)-3-Methyl-2-oxopentanoic acid <=> L-Isoleucine. Reaction R02199.

Lycopene biosynthesis, geranylgeranyl-PP => lycopene (module M00097, complete in this genome):
Step 1: Geranylgeranyl diphosphate <=> Prephytoene diphosphate. 2 Geranylgeranyl diphosphate <=> Diphosphate + Prephytoene diphosphate (R02065, EC 2.5.1.32). Catalysed by 15-cis-phytoene synthase: RBB81_15065.
Step 2: Prephytoene diphosphate <=> 15-cis-Phytoene. Prephytoene diphosphate <=> Diphosphate + 15-cis-Phytoene (R04218, EC 2.5.1.32). Catalysed by 15-cis-phytoene synthase: RBB81_15065.
Step 3: 15-cis-Phytoene <=> 15,9'-dicis-Phytofluene. Reaction R09653.
Step 4: 15,9'-dicis-Phytofluene <=> 9,15,9'-tricis-zeta-Carotene. Reaction R09654.
Step 5: 9,15,9'-tricis-zeta-Carotene <=> 9,9'-dicis-zeta-Carotene. Reaction R09655.
Step 6: 9,9'-dicis-zeta-Carotene <=> 7,9,9'-tricis-Neurosporene. Reaction R09656.
Step 7: 7,9,9'-tricis-Neurosporene <=> 7,9,7',9'-tetracis-Lycopene. Reaction R09658.
Step 8: 7,9,7',9'-tetracis-Lycopene <=> Lycopene. Reaction R07512.
Step 9: From the product of step 2: 15-cis-Phytoene <=> all-trans-Phytofluene. 15-cis-Phytoene + Acceptor <=> all-trans-Phytofluene + Reduced acceptor (R09692, EC 1.3.99.28, 1.3.99.29, 1.3.99.31). Catalysed by phytoene desaturase: crtI (RBB81_04690).
Step 10: all-trans-Phytofluene <=> all-trans-zeta-Carotene. all-trans-Phytofluene + Acceptor <=> all-trans-zeta-Carotene + Reduced acceptor (R04787, EC 1.3.99.28, 1.3.99.29, 1.3.99.31). Catalysed by phytoene desaturase: crtI.
Step 11: all-trans-zeta-Carotene <=> all-trans-Neurosporene. all-trans-zeta-Carotene + Reduced acceptor + Oxygen <=> all-trans-Neurosporene + 2 H2O + Acceptor (R04798, EC 1.3.99.26, 1.3.99.28, 1.3.99.31). Catalysed by phytoene desaturase: crtI.
Step 12: all-trans-Neurosporene <=> Lycopene. all-trans-Neurosporene + Reduced acceptor + Oxygen <=> Lycopene + Acceptor + 2 H2O (R04800, EC 1.3.99.26, 1.3.99.31). Catalysed by phytoene desaturase: crtI.

Trehalose biosynthesis, D-glucose-1P => trehalose (module M00565, complete in this genome):
Step 1: D-Glucose 1-phosphate <=> ADP-glucose. ATP + D-Glucose 1-phosphate <=> Diphosphate + ADP-glucose (R00948, EC 2.7.7.27). Catalysed by glucose-1-phosphate adenylyltransferase: glgC (RBB81_01950).
Step 2: ADP-glucose <=> Amylose. ADP-glucose + Amylose <=> ADP + Amylose (R02421, EC 2.4.1.21). Catalysed by starch synthase: glgA (RBB81_12055).
Step 3: Amylose <=> Starch (R02110, EC 2.4.1.18). Catalysed by 1,4-alpha-glucan branching enzyme: RBB81_19325.
Step 4: Starch <=> Maltodextrin. Starch + n H2O <=> (n+1) Maltodextrin (R11261, EC 3.2.1.68). Catalysed by isoamylase: glgX (RBB81_08520), glgX (RBB81_14635).
Step 5: Maltodextrin <=> 1-alpha-D-[(1->4)-alpha-D-Glucosyl](n-1)-alpha-D-glucopyranoside (R01824, EC 5.4.99.15). Catalysed by (1->4)-alpha-D-glucan 1-alpha-D-glucosylmutase: treY (RBB81_20610).
Step 6: 1-alpha-D-[(1->4)-alpha-D-Glucosyl](n-1)-alpha-D-glucopyranoside <=> alpha,alpha-Trehalose. 1-alpha-D-[(1->4)-alpha-D-Glucosyl](n-1)-alpha-D-glucopyranoside + H2O <=> alpha,alpha-Trehalose + Maltodextrin (R11256, EC 3.2.1.141). Catalysed by maltooligosyltrehalose trehalohydrolase: treZ (RBB81_20605).

Leucine biosynthesis, 2-oxoisovalerate => 2-oxoisocaproate (module M00432, complete in this genome):
Step 1: 3-Methyl-2-oxobutanoic acid + Acetyl-CoA <=> alpha-Isopropylmalate. alpha-Isopropylmalate + CoA <=> Acetyl-CoA + 3-Methyl-2-oxobutanoic acid + H2O (R01213, EC 2.3.3.13). Catalysed by 2-isopropylmalate synthase: RBB81_13705.
Step 2: alpha-Isopropylmalate <=> (2R,3S)-3-Isopropylmalate. alpha-Isopropylmalate <=> 2-Isopropylmaleate + H2O (R03968, EC 4.2.1.33). Catalysed by 3-isopropylmalate/(R)-2-methylmalate dehydratase large subunit: leuC (RBB81_13685); 3-isopropylmalate/(R)-2-methylmalate dehydratase small subunit: leuD (RBB81_13680). Then: (2R,3S)-3-Isopropylmalate <=> 2-Isopropylmaleate + H2O (R04001, EC 4.2.1.33). Catalysed by 3-isopropylmalate/(R)-2-methylmalate dehydratase large subunit: leuC; 3-isopropylmalate/(R)-2-methylmalate dehydratase small subunit: leuD.
Step 3: (2R,3S)-3-Isopropylmalate => 4-Methyl-2-oxopentanoate. (2R,3S)-3-Isopropylmalate + NAD+ <=> (2S)-2-Isopropyl-3-oxosuccinate + NADH + H+ (R04426, EC 1.1.1.85). Catalysed by 3-isopropylmalate dehydrogenase: leuB (RBB81_13700). Then: 4-Methyl-2-oxopentanoate + CO2 <=> (2S)-2-Isopropyl-3-oxosuccinate (R01652). Non-enzymatic.

dTDP-L-Rha biosynthesis, Glc-1P => dTDP-L-Rha (module M00793, complete in this genome):
Step 1: D-Glucose 1-phosphate <=> dTDP-glucose. dTTP + D-Glucose 1-phosphate <=> Diphosphate + dTDP-glucose (R02328, EC 2.7.7.24). Catalysed by glucose-1-phosphate thymidylyltransferase: rfbA (RBB81_07085).
Step 2: dTDP-glucose <=> dTDP-4-oxo-6-deoxy-D-glucose. dTDP-glucose <=> dTDP-4-oxo-6-deoxy-D-glucose + H2O (R06513, EC 4.2.1.46). Catalysed by dTDP-glucose 4,6-dehydratase: RBB81_15570.
Step 3: dTDP-4-oxo-6-deoxy-D-glucose <=> dTDP-4-dehydro-beta-L-rhamnose (R06514, EC 5.1.3.13). Catalysed by dTDP-4-dehydrorhamnose 3,5-epimerase: rfbC (RBB81_07100).
Step 4: dTDP-4-dehydro-beta-L-rhamnose <=> dTDP-L-rhamnose. dTDP-L-rhamnose + NADP+ <=> dTDP-4-dehydro-beta-L-rhamnose + NADPH + H+ (R02777, EC 1.1.1.133). Catalysed by dTDP-4-dehydrorhamnose reductase: rfbD (RBB81_07090).

Ornithine-ammonia cycle (module M00978, complete in this genome):
Step 1: Ammonia <=> L-Glutamine. Reaction R00253.
Step 2: L-Glutamine <=> Carbamoyl phosphate. 2 ATP + L-Glutamine + HCO3- + H2O <=> 2 ADP + Orthophosphate + L-Glutamate + Carbamoyl phosphate (R00575, EC 6.3.5.5). Catalysed by carbamoyl-phosphate synthase large subunit: carB (RBB81_16110); carbamoyl-phosphate synthase small subunit: carA (RBB81_16120).
Step 3: Carbamoyl phosphate <=> L-Citrulline. Carbamoyl phosphate + L-Ornithine <=> Orthophosphate + L-Citrulline (R01398, EC 2.1.3.3). Catalysed by ornithine carbamoyltransferase: argF (RBB81_18185).
Step 4: L-Citrulline <=> N-(L-Arginino)succinate. ATP + L-Citrulline + L-Aspartate <=> AMP + Diphosphate + N-(L-Arginino)succinate (R01954, EC 6.3.4.5). Catalysed by argininosuccinate synthase: argG (RBB81_18195).
Step 5: N-(L-Arginino)succinate <=> L-Arginine. N-(L-Arginino)succinate <=> Fumarate + L-Arginine (R01086, EC 4.3.2.1). Catalysed by argininosuccinate lyase: argH (RBB81_18210).
Step 6: L-Arginine <=> CO2 + Ammonia. Reaction R13308.

Heme biosynthesis, plants and bacteria, glutamate => heme (module M00121, partly present):
Step 1: L-Glutamate <=> L-Glutamyl-tRNA(Glu). tRNA(Glu) + L-Glutamate + ATP <=> L-Glutamyl-tRNA(Glu) + Diphosphate + AMP (R05578, EC 6.1.1.17). Catalysed by glutamyl-tRNA synthetase: gltX (RBB81_18320).
Step 2: L-Glutamyl-tRNA(Glu) <=> (S)-4-Amino-5-oxopentanoate. L-Glutamyl-tRNA(Glu) + NADPH + H+ <=> (S)-4-Amino-5-oxopentanoate + tRNA(Glu) + NADP+ (R04109, EC 1.2.1.70). Catalysed by glutamyl-tRNA reductase: hemA (RBB81_16890).
Step 3: (S)-4-Amino-5-oxopentanoate <=> 5-Aminolevulinate. 5-Aminolevulinate <=> (S)-4-Amino-5-oxopentanoate (R02272, EC 5.4.3.8). Catalysed by glutamate-1-semialdehyde 2,1-aminomutase: hemL (RBB81_06895).
Step 4: 5-Aminolevulinate <=> Porphobilinogen. 2 5-Aminolevulinate <=> Porphobilinogen + 2 H2O (R00036, EC 4.2.1.24). Catalysed by porphobilinogen synthase: hemB (RBB81_04905).
Step 5: Porphobilinogen <=> Hydroxymethylbilane. 4 Porphobilinogen + H2O <=> Hydroxymethylbilane + 4 Ammonia (R00084, EC 2.5.1.61). Catalysed by hydroxymethylbilane synthase: hemC (RBB81_16810).
Step 6: Hydroxymethylbilane <=> Uroporphyrinogen III. Reaction R03165.
Step 7: Uroporphyrinogen III <=> Coproporphyrinogen III. Uroporphyrinogen III <=> Coproporphyrinogen III + 4 CO2 (R03197, EC 4.1.1.37). Catalysed by uroporphyrinogen decarboxylase: hemE (RBB81_07585).
Step 8: Coproporphyrinogen III <=> Protoporphyrinogen IX. Reaction R03220 or R06895.
Step 9: Protoporphyrinogen IX <=> Protoporphyrin. Protoporphyrinogen IX + 3 Oxygen <=> Protoporphyrin + 3 Hydrogen peroxide (R03222, EC 1.3.3.4). Catalysed by protoporphyrinogen/coproporphyrinogen III oxidase: hemG (RBB81_07575).
Step 10: Protoporphyrin <=> Heme. Protoporphyrin + Fe2+ <=> Heme + 2 H+ (R00310, EC 4.98.1.1). Catalysed by protoporphyrin/coproporphyrin ferrochelatase: hemH (RBB81_07580).

Lysine biosynthesis, DAP aminotransferase pathway, aspartate => lysine (module M00527, partly present):
Step 1: L-Aspartate <=> 4-Phospho-L-aspartate. ATP + L-Aspartate <=> ADP + 4-Phospho-L-aspartate (R00480, EC 2.7.2.4). Catalysed by aspartate kinase: lysC (RBB81_22615).
Step 2: 4-Phospho-L-aspartate <=> L-Aspartate 4-semialdehyde. L-Aspartate 4-semialdehyde + Orthophosphate + NADP+ <=> 4-Phospho-L-aspartate + NADPH + H+ (R02291, EC 1.2.1.11). Catalysed by aspartate-semialdehyde dehydrogenase: RBB81_10170, asd (RBB81_22610).
Step 3: L-Aspartate 4-semialdehyde <=> (2S,4S)-4-Hydroxy-2,3,4,5-tetrahydrodipicolinate. L-Aspartate 4-semialdehyde + Pyruvate <=> (2S,4S)-4-Hydroxy-2,3,4,5-tetrahydrodipicolinate + H2O (R10147, EC 4.3.3.7). Catalysed by 4-hydroxy-tetrahydrodipicolinate synthase: dapA (RBB81_21225).
Step 4: (2S,4S)-4-Hydroxy-2,3,4,5-tetrahydrodipicolinate <=> 2,3,4,5-Tetrahydrodipicolinate. 2,3,4,5-Tetrahydrodipicolinate + NAD+ + H2O <=> (2S,4S)-4-Hydroxy-2,3,4,5-tetrahydrodipicolinate + NADH + H+ (R04198, EC 1.17.1.8). Catalysed by 4-hydroxy-tetrahydrodipicolinate reductase: dapB (RBB81_22620). Alternatively: 2,3,4,5-Tetrahydrodipicolinate + NADP+ + H2O <=> (2S,4S)-4-Hydroxy-2,3,4,5-tetrahydrodipicolinate + NADPH + H+ (R04199, EC 1.17.1.8). Catalysed by 4-hydroxy-tetrahydrodipicolinate reductase: dapB.
Step 5: 2,3,4,5-Tetrahydrodipicolinate <=> LL-2,6-Diaminoheptanedioate. Reaction R07613.
Step 6: LL-2,6-Diaminoheptanedioate <=> meso-2,6-Diaminoheptanedioate (R02735, EC 5.1.1.7). Catalysed by diaminopimelate epimerase: dapF (RBB81_22175).
Step 7: meso-2,6-Diaminoheptanedioate <=> L-Lysine. meso-2,6-Diaminoheptanedioate <=> L-Lysine + CO2 (R00451, EC 4.1.1.20). Catalysed by diaminopimelate decarboxylase: lysA (RBB81_16545).

Siroheme biosynthesis, glutamyl-tRNA => siroheme (module M00846, partly present):
Step 1: L-Glutamyl-tRNA(Glu) <=> (S)-4-Amino-5-oxopentanoate. Reaction R04109 (hemA), as in step 2 of module M00121.
Step 2: (S)-4-Amino-5-oxopentanoate <=> 5-Aminolevulinate. Reaction R02272 (hemL), as in step 3 of module M00121.
Step 3: 5-Aminolevulinate <=> Porphobilinogen. Reaction R00036 (hemB), as in step 4 of module M00121.
Step 4: Porphobilinogen <=> Hydroxymethylbilane. Reaction R00084 (hemC), as in step 5 of module M00121.
Step 5: Hydroxymethylbilane <=> Uroporphyrinogen III. Reaction R03165.
Step 6: Uroporphyrinogen III <=> Precorrin 2. 2 S-Adenosyl-L-methionine + Uroporphyrinogen III <=> 2 S-Adenosyl-L-homocysteine + Precorrin 2 (R03194, EC 2.1.1.107). Catalysed by uroporphyrin-III C-methyltransferase / precorrin-2 dehydrogenase / sirohydrochlorin ferrochelatase: cobA (RBB81_14535).
Step 7: Precorrin 2 <=> Sirohydrochlorin. Precorrin 2 + NAD+ <=> Sirohydrochlorin + NADH + H+ (R03947, EC 1.3.1.76). Catalysed by uroporphyrin-III C-methyltransferase / precorrin-2 dehydrogenase / sirohydrochlorin ferrochelatase: cobA.
Step 8: Sirohydrochlorin <=> Siroheme. Siroheme + 2 H+ <=> Fe2+ + Sirohydrochlorin (R02864, EC 4.99.1.4). Catalysed by uroporphyrin-III C-methyltransferase / precorrin-2 dehydrogenase / sirohydrochlorin ferrochelatase: cobA.

Histidine biosynthesis, PRPP => histidine (module M00026, partly present):
Step 1: 5-Phospho-alpha-D-ribose 1-diphosphate <=> 1-(5-Phospho-D-ribosyl)-ATP. 1-(5-Phospho-D-ribosyl)-ATP + Diphosphate <=> ATP + 5-Phospho-alpha-D-ribose 1-diphosphate (R01071, EC 2.4.2.17). Catalysed by ATP phosphoribosyltransferase: hisG (RBB81_08005).
Step 2: 1-(5-Phospho-D-ribosyl)-ATP <=> Phosphoribosyl-AMP. Reaction R04035.
Step 3: Phosphoribosyl-AMP <=> 5-(5-Phospho-D-ribosylaminoformimino)-1-(5-phosphoribosyl)-imidazole-4-carboxamide. Phosphoribosyl-AMP + H2O <=> 5-(5-Phospho-D-ribosylaminoformimino)-1-(5-phosphoribosyl)-imidazole-4-carboxamide (R04037, EC 3.5.4.19). Catalysed by phosphoribosyl-AMP cyclohydrolase: hisI (RBB81_08010).
Step 4: 5-(5-Phospho-D-ribosylaminoformimino)-1-(5-phosphoribosyl)-imidazole-4-carboxamide <=> N-(5'-Phospho-D-1'-ribulosylformimino)-5-amino-1-(5''-phospho-D-ribosyl)-4-imidazolecarboxamide. Reaction R04640.
Step 5: N-(5'-Phospho-D-1'-ribulosylformimino)-5-amino-1-(5''-phospho-D-ribosyl)-4-imidazolecarboxamide <=> D-erythro-1-(Imidazol-4-yl)glycerol 3-phosphate. N-(5'-Phospho-D-1'-ribulosylformimino)-5-amino-1-(5''-phospho-D-ribosyl)-4-imidazolecarboxamide + L-Glutamine <=> D-erythro-1-(Imidazol-4-yl)glycerol 3-phosphate + 1-(5'-Phosphoribosyl)-5-amino-4-imidazolecarboxamide + L-Glutamate (R04558, EC 4.3.2.10). Catalysed by imidazole glycerol-phosphate synthase subunit HisF: hisF (RBB81_07975); imidazole glycerol-phosphate synthase subunit HisH: hisH (RBB81_07985).
Step 6: D-erythro-1-(Imidazol-4-yl)glycerol 3-phosphate <=> 3-(Imidazol-4-yl)-2-oxopropyl phosphate. D-erythro-1-(Imidazol-4-yl)glycerol 3-phosphate <=> 3-(Imidazol-4-yl)-2-oxopropyl phosphate + H2O (R03457, EC 4.2.1.19). Catalysed by imidazoleglycerol-phosphate dehydratase: hisB (RBB81_07990).
Step 7: 3-(Imidazol-4-yl)-2-oxopropyl phosphate <=> L-Histidinol phosphate. Reaction R03243.
Step 8: L-Histidinol phosphate <=> L-Histidinol. Reaction R03013.
Step 9: L-Histidinol <=> L-Histidinal. L-Histidinol + NAD+ <=> L-Histidinal + NADH + H+ (R03012, EC 1.1.1.23). Catalysed by histidinol dehydrogenase: hisD (RBB81_08000).
Step 10: L-Histidinal <=> L-Histidine. L-Histidinal + H2O + NAD+ <=> L-Histidine + NADH + H+ (R01163, EC 1.1.1.23). Catalysed by histidinol dehydrogenase: hisD.

Shikimate pathway, phosphoenolpyruvate + erythrose-4P => chorismate (module M00022, partly present):
Step 1: Phosphoenolpyruvate + D-Erythrose 4-phosphate <=> 2-Dehydro-3-deoxy-D-arabino-heptonate 7-phosphate. Phosphoenolpyruvate + D-Erythrose 4-phosphate + H2O <=> 2-Dehydro-3-deoxy-D-arabino-heptonate 7-phosphate + Orthophosphate (R01826, EC 2.5.1.54). Catalysed by 3-deoxy-7-phosphoheptulonate synthase: aroF (RBB81_03645).
Step 2: 2-Dehydro-3-deoxy-D-arabino-heptonate 7-phosphate <=> 3-Dehydroquinate. 2-Dehydro-3-deoxy-D-arabino-heptonate 7-phosphate <=> 3-Dehydroquinate + Orthophosphate (R03083, EC 4.2.3.4). Catalysed by 3-dehydroquinate synthase: aroB (RBB81_10905).
Step 3: 3-Dehydroquinate <=> 3-Dehydroshikimate. Reaction R03084.
Step 4: 3-Dehydroshikimate <=> Shikimate. Shikimate + NADP+ <=> 3-Dehydroshikimate + NADPH + H+ (R02413, EC 1.1.1.25). Catalysed by shikimate dehydrogenase: aroE (RBB81_11035).
Step 5: Shikimate <=> Shikimate 3-phosphate. Reaction R02412.
Step 6: Shikimate 3-phosphate <=> 5-O-(1-Carboxyvinyl)-3-phosphoshikimate. Phosphoenolpyruvate + Shikimate 3-phosphate <=> Orthophosphate + 5-O-(1-Carboxyvinyl)-3-phosphoshikimate (R03460, EC 2.5.1.19). Catalysed by 3-phosphoshikimate 1-carboxyvinyltransferase: aroA (RBB81_15155).
Step 7: 5-O-(1-Carboxyvinyl)-3-phosphoshikimate <=> Chorismate. 5-O-(1-Carboxyvinyl)-3-phosphoshikimate <=> Chorismate + Orthophosphate (R01714, EC 4.2.3.5). Catalysed by chorismate synthase: aroC (RBB81_10840).

C5 isoprenoid biosynthesis, non-mevalonate pathway (module M00096, partly present):
Step 1: D-Glyceraldehyde 3-phosphate + Pyruvate <=> 1-Deoxy-D-xylulose 5-phosphate. Pyruvate + D-Glyceraldehyde 3-phosphate <=> 1-Deoxy-D-xylulose 5-phosphate + CO2 (R05636, EC 2.2.1.7). Catalysed by 1-deoxy-D-xylulose-5-phosphate synthase: dxs (RBB81_11060).
Step 2: 1-Deoxy-D-xylulose 5-phosphate <=> 2-C-Methyl-D-erythritol 4-phosphate. Reaction R05688.
Step 3: 2-C-Methyl-D-erythritol 4-phosphate <=> 4-(Cytidine 5'-diphospho)-2-C-methyl-D-erythritol. 2-C-Methyl-D-erythritol 4-phosphate + CTP <=> 4-(Cytidine 5'-diphospho)-2-C-methyl-D-erythritol + Diphosphate (R05633, EC 2.7.7.60). Catalysed by 2-C-methyl-D-erythritol 4-phosphate cytidylyltransferase: ispD (RBB81_10690).
Step 4: 4-(Cytidine 5'-diphospho)-2-C-methyl-D-erythritol <=> 2-Phospho-4-(cytidine 5'-diphospho)-2-C-methyl-D-erythritol. Reaction R05634.
Step 5: 2-Phospho-4-(cytidine 5'-diphospho)-2-C-methyl-D-erythritol <=> 2-C-Methyl-D-erythritol 2,4-cyclodiphosphate. 2-Phospho-4-(cytidine 5'-diphospho)-2-C-methyl-D-erythritol <=> 2-C-Methyl-D-erythritol 2,4-cyclodiphosphate + CMP (R05637, EC 4.6.1.12). Catalysed by 2-C-methyl-D-erythritol 2,4-cyclodiphosphate synthase: ispF (RBB81_10695).
Step 6: 2-C-Methyl-D-erythritol 2,4-cyclodiphosphate <=> 1-Hydroxy-2-methyl-2-butenyl 4-diphosphate. 2-C-Methyl-D-erythritol 2,4-cyclodiphosphate + 2 Reduced ferredoxin <=> 1-Hydroxy-2-methyl-2-butenyl 4-diphosphate + H2O + 2 Oxidized ferredoxin (R08689, EC 1.17.7.1). Catalysed by (E)-4-hydroxy-3-methylbut-2-enyl-diphosphate synthase: ispG (RBB81_17530). Alternatively: 1-Hydroxy-2-methyl-2-butenyl 4-diphosphate + H2O + Oxidized flavodoxin <=> 2-C-Methyl-D-erythritol 2,4-cyclodiphosphate + Reduced flavodoxin (R10859, EC 1.17.7.3). Catalysed by (E)-4-hydroxy-3-methylbut-2-enyl-diphosphate synthase: ispG.
Step 7: 1-Hydroxy-2-methyl-2-butenyl 4-diphosphate <=> Isopentenyl diphosphate. Reaction R05884.
Step 8: Isopentenyl diphosphate <=> Dimethylallyl diphosphate. Reaction R01123.

Further reactions:
  Acetyl-CoA <=> Acetoacetyl-CoA. 2 Acetyl-CoA <=> CoA + Acetoacetyl-CoA (R00238, EC 2.3.1.9). Catalysed by acetyl-CoA C-acetyltransferase: RBB81_13440.
  (1R,6R)-6-Hydroxy-2-succinylcyclohexa-2,4-diene-1-carboxylate <=> 2-Succinylbenzoate. 2-Succinylbenzoate + H2O <=> (1R,6R)-6-Hydroxy-2-succinylcyclohexa-2,4-diene-1-carboxylate (R04031, EC 4.2.1.113). Catalysed by o-succinylbenzoate synthase: menC (RBB81_12095).
  Hydrogen peroxide <=> Oxygen. 2 Hydrogen peroxide <=> Oxygen + 2 H2O (R00009, EC 1.11.1.6). Catalysed by catalase: RBB81_06185, RBB81_10965, RBB81_17545.
  Glycine <=> L-Serine. 5,10-Methylenetetrahydrofolate + Glycine + H2O <=> Tetrahydrofolate + L-Serine (R00945, EC 2.1.2.1). Catalysed by glycine hydroxymethyltransferase: glyA (RBB81_04755).
  Glycine <=> Ammonia. Glycine + Tetrahydrofolate + NAD+ <=> 5,10-Methylenetetrahydrofolate + Ammonia + CO2 + NADH + H+ (R01221, EC 1.4.1.27). Catalysed by glycine cleavage system P protein (glycine dehydrogenase) subunit 1: gcvPA (RBB81_01990); dihydrolipoyl dehydrogenase: lpdA (RBB81_04890); glycine cleavage system T protein (aminomethyltransferase): gcvT (RBB81_01980); glycine cleavage system H protein: gcvH (RBB81_01985).
  GTP <=> 2,5-Diamino-6-(5-phospho-D-ribosylamino)pyrimidin-4(3H)-one. GTP + 4 H2O <=> Formate + 2,5-Diamino-6-(5-phospho-D-ribosylamino)pyrimidin-4(3H)-one + 2 Orthophosphate (R00425, EC 3.5.4.25). Catalysed by GTP cyclohydrolase II: ribA (RBB81_14395); 3,4-dihydroxy 2-butanone 4-phosphate synthase / GTP cyclohydrolase II: ribB (RBB81_15500).
  2,5-Diamino-6-(5-phospho-D-ribosylamino)pyrimidin-4(3H)-one <=> 5-Amino-6-(5'-phosphoribosylamino)uracil. 2,5-Diamino-6-(5-phospho-D-ribosylamino)pyrimidin-4(3H)-one + H2O <=> 5-Amino-6-(5'-phosphoribosylamino)uracil + Ammonia (R03459, EC 3.5.4.26). Catalysed by diaminohydroxyphosphoribosylaminopyrimidine deaminase / 5-amino-6-(5-phosphoribosylamino)uracil reductase: ribD (RBB81_13485).
  5-Amino-6-(5'-phosphoribosylamino)uracil <=> 5-Amino-6-(5'-phospho-D-ribitylamino)uracil. 5-Amino-6-(5'-phospho-D-ribitylamino)uracil + NADP+ <=> 5-Amino-6-(5'-phosphoribosylamino)uracil + NADPH + H+ (R03458, EC 1.1.1.193). Catalysed by diaminohydroxyphosphoribosylaminopyrimidine deaminase / 5-amino-6-(5-phosphoribosylamino)uracil reductase: ribD.
  D-Ribulose 5-phosphate <=> L-3,4-Dihydroxybutan-2-one 4-phosphate. D-Ribulose 5-phosphate <=> L-3,4-Dihydroxybutan-2-one 4-phosphate + Formate (R07281, EC 4.1.99.12). Catalysed by 3,4-dihydroxy 2-butanone 4-phosphate synthase / GTP cyclohydrolase II: ribB.
  5-Amino-6-(1-D-ribitylamino)uracil + L-3,4-Dihydroxybutan-2-one 4-phosphate <=> 6,7-Dimethyl-8-(D-ribityl)lumazine. 5-Amino-6-(1-D-ribitylamino)uracil + L-3,4-Dihydroxybutan-2-one 4-phosphate <=> 6,7-Dimethyl-8-(D-ribityl)lumazine + 2 H2O + Orthophosphate (R04457, EC 2.5.1.78). Catalysed by 6,7-dimethyl-8-ribityllumazine synthase: ribH (RBB81_23065).
  GDP-mannose <=> GDP-L-galactose (R00889, EC 5.1.3.18). Catalysed by GDP-D-mannose 3', 5'-epimerase: RBB81_12700.
  Anthraniloyl-CoA <=> 2-Methylquinolin-4-ol. Anthraniloyl-CoA + 2 Malonyl-CoA <=> 2-Methylquinolin-4-ol + 3 CO2 + 3 CoA (R12049, EC 2.3.1.-). Catalysed by acyl carrier protein: RBB81_08975.
  Indoleglycerol phosphate <=> Indole. Indoleglycerol phosphate <=> Indole + D-Glyceraldehyde 3-phosphate (R02340, EC 4.2.1.20). Catalysed by tryptophan synthase alpha chain: trpA (RBB81_03635).
  L-Methionine <=> S-Adenosyl-L-methionine. Orthophosphate + Diphosphate + S-Adenosyl-L-methionine <=> ATP + L-Methionine + H2O (R00177, EC 2.5.1.6). Catalysed by S-adenosylmethionine synthetase: metK (RBB81_08080).
  (S)-Malate <=> Glyoxylate. (S)-Malate + CoA <=> Acetyl-CoA + H2O + Glyoxylate (R00472, EC 2.3.3.9). Catalysed by malate synthase: aceB (RBB81_12385).
  (S)-Malate <=> Oxaloacetate. (S)-Malate + NAD+ <=> Oxaloacetate + NADH + H+ (R00342, EC 1.1.1.37). Catalysed by malate dehydrogenase: mdh (RBB81_11495).
  Chorismate <=> Anthranilate. Chorismate + Ammonia <=> Anthranilate + Pyruvate + H2O (R00985, EC 4.1.3.27). Catalysed by anthranilate synthase component I: RBB81_22825.
  Chorismate <=> Anthranilate. Chorismate + L-Glutamine <=> Anthranilate + Pyruvate + L-Glutamate (R00986, EC 4.1.3.27). Catalysed by anthranilate synthase component I: RBB81_22825.
  1-(2-Carboxyphenylamino)-1-deoxy-D-ribulose 5-phosphate <=> Indoleglycerol phosphate. 1-(2-Carboxyphenylamino)-1-deoxy-D-ribulose 5-phosphate <=> Indoleglycerol phosphate + CO2 + H2O (R03508, EC 4.1.1.48). Catalysed by indole-3-glycerol phosphate synthase: trpC (RBB81_06325).
  Indoleglycerol phosphate <=> L-Tryptophan. L-Serine + Indoleglycerol phosphate <=> L-Tryptophan + D-Glyceraldehyde 3-phosphate + H2O (R02722, EC 4.2.1.20). Catalysed by tryptophan synthase alpha chain: trpA.
  3-Methyl-2-oxobutanoic acid <=> 2-Dehydropantoate. 5,10-Methylenetetrahydrofolate + 3-Methyl-2-oxobutanoic acid + H2O <=> Tetrahydrofolate + 2-Dehydropantoate (R01226, EC 2.1.2.11). Catalysed by 3-methyl-2-oxobutanoate hydroxymethyltransferase: panB (RBB81_05140).
  (R)-Pantoate + beta-Alanine <=> Pantothenate. ATP + (R)-Pantoate + beta-Alanine <=> AMP + Diphosphate + Pantothenate (R02473, EC 6.3.2.1). Catalysed by pantoate--beta-alanine ligase: panC (RBB81_05135).
  L-Homoserine <=> O-Phospho-L-homoserine. ATP + L-Homoserine <=> ADP + O-Phospho-L-homoserine (R01771, EC 2.7.1.39). Catalysed by homoserine kinase: thrB (RBB81_12635).
  Prephenate <=> Phenylpyruvate. Prephenate <=> Phenylpyruvate + H2O + CO2 (R01373, EC 4.2.1.51). Catalysed by prephenate dehydratase: pheA (RBB81_09775).
  L-Arogenate <=> L-Phenylalanine. L-Arogenate <=> L-Phenylalanine + H2O + CO2 (R00691, EC 4.2.1.51). Catalysed by prephenate dehydratase: pheA.
  O-Acetyl-L-serine + Hydrogen sulfide <=> L-Cysteine. O-Acetyl-L-serine + Hydrogen sulfide <=> L-Cysteine + Acetate (R00897, EC 2.5.1.47). Catalysed by cysteine synthase: cysK (RBB81_03720), cysK (RBB81_19090).
  4,4'-Diaponeurosporenic acid <=> Glucosyl-4,4'-diaponeurosporenoate (R07655, EC 2.4.1.-). Catalysed by 4,4'-diaponeurosporenoate glycosyltransferase: RBB81_04705.
  Glucosyl-4,4'-diaponeurosporenoate <=> Staphyloxanthin (R07656, EC 2.3.1.-). Catalysed by glycosyl-4,4'-diaponeurosporenoate acyltransferase: RBB81_04710.
